Transport [m, mm] in Saccharomyces cerevisiae S288C
Subsystem of The Consensus Genome-Scale Metabolic Model of Yeast (hongzhonglu/digital_cell_course), a genome-scale metabolic model of Saccharomyces cerevisiae S288C. It holds 4 reactions and 2 genes.

- H+ [mitochondrion] <=> H+ [mitochondrial membrane]. H+ transport, mitochondrion-mitochondrial membrane, no gene assigned.
- glycerol 3-phosphate [mitochondrion] <=> glycerol 3-phosphate [mitochondrial membrane]. glycerol 3-phosphate transport, mitochondrion-mitochondrial membrane, no gene assigned.
- phosphate [mitochondrion] <=> phosphate [mitochondrial membrane]. phosphate transport, mitochondrion-mitochondrial membrane, encoded by PIC2 [YER053C] or MIR1 [YJR077C].
- diphosphate [mitochondrion] <=> diphosphate [mitochondrial membrane]. diphosphate transport, mitochondrion-mitochondrial membrane, no gene assigned.